Nitrogen metabolism in Staphylococcus lugdunensis HKU09-01
Subsystem of 698737.3 (emmamglass/PATHGENN), a genome-scale metabolic model of Staphylococcus lugdunensis HKU09-01. It holds 4 reactions and 11 genes.
The model file names no subsystems; reactions are grouped by the subsystem or pathway that their identifiers have in BiGG, VMH, KEGG or MetaCyc, so a group may be only a fragment of its pathway.
Identifiers like metf:CFE53_03355 are KEGG genes, often of other species, which seem to stand in for this genome's matching genes.

- N2 + 8 Reducedferredoxin + 16 H2O + 16 ATP ⇌ 8 Oxidizedferredoxin + H2 + 16 ADP + 16 Phosphate + 2 NH3 + 6 H+ in the cytosol. reduced ferredoxin:dinitrogen oxidoreductase (ATP-hydrolysing) (EC 1.18.6.1), encoded by metf:CFE53_03355.
- Carbamate + ATP ⇌ ADP + Carbamoylphosphate in the cytosol. ATP:carbamate phosphotransferase (EC 2.7.2.2), encoded by haxi:HAALTHF_04080n or slg:SLGD_01702 or slg:SLGD_01701.
- Ethylnitronate + O2 + H+ + FMNH2 ⇌ H2O + FMN + Acetaldehyde + Nitrite in the cytosol. ethylnitronate:oxygen 2-oxidoreductase (nitrite-forming) (EC 1.13.12.16), encoded by slg:SLGD_01952 or abut:Ami103574_14870.
- 3 NADH + 4 H+ + Nitrite → NH4OH + H2O + 3 NAD in the cytosol. ammonium-hydroxide:NADP+ oxidoreductase (EC 1.7.1.4), encoded by tma:TM0754 or slg:SLGD_00595 or pprf:DPRO_0387 or psyt:DSAG12_01131 or slg:SLGD_00594.

Genes: metf:CFE53_03355, haxi:HAALTHF_04080n, slg:SLGD_01702, slg:SLGD_01701, slg:SLGD_01952, abut:Ami103574_14870, tma:TM0754, slg:SLGD_00595, pprf:DPRO_0387, psyt:DSAG12_01131, slg:SLGD_00594